Monoterpenoid biosynthesis in Megasphaera geminata F0357
Subsystem of 861450.3 (emmamglass/ProbioticsAndWomensHealth), a genome-scale metabolic model of Megasphaera geminata F0357. It holds 4 reactions and 1 gene.
The model file names no subsystems; reactions are grouped by the subsystem or pathway that their identifiers have in BiGG, VMH, KEGG or MetaCyc, so a group may be only a fragment of its pathway.

- Limonene + NADPH + O2 + H+ -> (-)-trans-Carveol + H2O + NADP in the cytosol. (-)-Limonene,NADPH:oxygen oxidoreductase (6-hydroxylating) (EC 1.14.13.48), encoded by ag:AAC25032.
- NADP + (-)-trans-Carveol <-> Carvol + NADPH + H+ in the cytosol. Carveol Dehydrogenase (EC 1.1.1.243), encoded by ag:AAC25032.
- NADPH + O2 + H+ + Limonene -> Perillyl alcohol + H2O + NADP in the cytosol. (-)-Limonene,NADPH:oxygen oxidoreductase (7-hydroxylating) (EC 1.14.13.49), encoded by ag:AAC25032.
- H2O + Geranyldiphosphate <-> Fenchyl alcohol + PPi + H+ in the cytosol. Geranyl-Diphosphate Diphosphate-Lyase [Cyclizing, (-)-Endo-Fenchol-Forming] (EC 4.2.3.10), no gene assigned.